Phenylalanine metabolism in Helicobacter pylori GAMchJs124i
Subsystem of AGORA2 Helicobacter pylori GAMchJs124i, a genome-scale metabolic model of Helicobacter pylori GAMchJs124i, version 2.01. It holds 10 reactions and 12 genes.
Reactions are grouped by the subsystem they have in other AGORA2 strains.

reaction | equation | compartment | EC | gene rule | PMID
3-deoxy-D-arabino-heptulosonate 7-phosphate synthetase | D-Erythrose 4-phosphate + H2O + Phosphoenolpyruvate => 2-Dehydro-3-deoxy-D-arabino-heptonate 7-phosphate + phosphate | cytoplasm | 4.1.2.15 | unknown gene and HMPREF1434_RS08760 and unknown gene | -
3-dehydroquinate synthase | 2-Dehydro-3-deoxy-D-arabino-heptonate 7-phosphate => 3-Dehydroquinate + phosphate | cytoplasm | 4.2.3.4 | HMPREF1434_RS05325 or WP_001977193.1 | -
3-dehydroquinate dehydratase, irreversible | 3-Dehydroquinate => 3-Dehydroshikimate + H2O | cytoplasm | 4.2.1.10 | HMPREF1434_RS09640 or WP_000699284.1 | -
shikimate dehydrogenase | 3-Dehydroshikimate + H+ + NADPH <=> NADP+ + Shikimate | cytoplasm | 1.1.1.25 | HMPREF1434_RS03445 or WP_001976640.1 | -
shikimate kinase | ATP + Shikimate => ADP + H+ + Shikimate 5-phosphate | cytoplasm | 2.7.1.71 | 1159062.3.791_1.peg | -
3-phosphoshikimate 1-carboxyvinyltransferase | Phosphoenolpyruvate + Shikimate 5-phosphate <=> 5-O-(1-Carboxyvinyl)-3-phosphoshikimate + phosphate | cytoplasm | 2.5.1.19 | 1159062.3.1019_6.peg | -
chorismate synthase | 5-O-(1-Carboxyvinyl)-3-phosphoshikimate => chorismate + phosphate | cytoplasm | 4.2.3.5 | 1159062.3.188_9.peg | -
chorismate mutase | chorismate => Prephenate | cytoplasm | 5.4.99.5 | 1159062.3.1472_10.peg | -
L-arogenate:2-oxoglutarate aminotransferase | L-Arogenate + Oxaloacetate <=> L-aspartate + Prephenate | cytoplasm | 2.6.1.57 | 1159062.3.198_21.peg | -
Phenylalanine Transaminase | 2-Oxoglutarate + L-phenylalanine <=> L-glutamate + keto-phenylpyruvate | cytoplasm | 2.6.1.1, 2.6.1.42, 2.6.1.5, 2.6.1.57, 2.6.1.58, 2.6.1.9 | 1159062.3.198_21.peg | -

Genes: 1159062.3.1472_10.peg, 1159062.3.188_9.peg, HMPREF1434_RS08760, HMPREF1434_RS05325, WP_001977193.1, HMPREF1434_RS09640, WP_000699284.1, 1159062.3.198_21.peg, 1159062.3.1019_6.peg, HMPREF1434_RS03445, WP_001976640.1, 1159062.3.791_1.peg